A KEGG organism pathway
Organism: Staphylococcus aureus subsp. aureus HO 5096 0412 (MRSA) (Prokaryotes > Bacteria > Bacilli > Staphylococcus)
Projected from a reference pathway through KEGG orthologs, so not all of it need apply to this organism.

## Genes
  secF (SAEMRSA15_15540): putative protein-export membrane protein [K12257]
  secE (SAEMRSA15_04620): preprotein translocase SecE subunit [K03073]
  secG (SAEMRSA15_07050): putative protein-export membrane protein [K03075]
  secY (SAEMRSA15_21290): preprotein translocase SecY subunit [K03076]
  SAEMRSA15_25580: preprotein translocase SecY subunit-like protein [K03076]
  SAEMRSA15_15550: putative exported protein [K03210]
  SAEMRSA15_19990: putative membrane protein [K03217]
  secA (SAEMRSA15_06790): preprotein translocase SecA subunit [K03070; EC 7.4.2.8]
  SAEMRSA15_25540: preprotein translocase SecA subunit-like protein [K03070; EC 7.4.2.8]
  SAEMRSA15_10680: putative cell division protein [K03110]
  ffh (SAEMRSA15_10700): signal recognition particle protein [K03106; EC 3.6.5.4]
  SAEMRSA15_03020: putative Sec-independent protein translocase protein [K03116]
  SAEMRSA15_03010: putative Sec-independent protein translocase protein [K03118]

The pathway described above: Bacterial secretion system - Staphylococcus aureus subsp. aureus HO 5096 0412 (MRSA)
KEGG pathway sux03070
Class: Environmental Information Processing > Membrane transport
